AGORA2 Lactobacillus paracasei subsp paracasei Lpp122: Purine synthesis
Organism: Lactobacillus paracasei subsp paracasei Lpp122
11 reactions and 13 genes.
Reactions are grouped by the subsystem they have in other AGORA2 strains.

1. adenylsuccinate lyase, EC 4.3.2.2
   N6-(1,2-Dicarboxyethyl)-AMP <=> AMP + Fumarate  (cytoplasm)
   Genes: LPP122_RS03845 or WP_003566506.1 or WP_003566506.1 or LPP122_RS03845

2. adenylosuccinate lyase, EC 4.3.2.2
   (S)-2-[5-Amino-1-(5-phospho-D-ribosyl)imidazole-4-carboxamido]succinate <=> 5-Amino-1-(5-Phospho-D-ribosyl)imidazole-4-carboxamide + Fumarate  (cytoplasm)
   Genes: WP_003566506.1 or LPP122_RS03845 or LPP122_RS03845 or WP_003566506.1

3. Phosphoribosylaminoimidazolecarboxamide Formyltransferase, EC 2.1.2.3
   10-Formyltetrahydrofolate + 5-Amino-1-(5-Phospho-D-ribosyl)imidazole-4-carboxamide <=> 5-Formamido-1-(5-phospho-D-ribosyl)imidazole-4-carboxamide + 5,6,7,8-Tetrahydrofolate  (cytoplasm)
   Genes: 1256218.3.189_12.peg

4. IMP Cyclohydrolase, EC 2.1.2.3, 3.5.4.10
   H2O + IMP <=> 5-Formamido-1-(5-phospho-D-ribosyl)imidazole-4-carboxamide  (cytoplasm)
   Genes: 1256218.3.189_12.peg

5. Glutamine Phosphoribosyldiphosphate Amidotransferase, EC 2.4.2.14
   L-glutamine + H2O + 5-Phospho-alpha-D-ribose 1-diphosphate => L-glutamate + Diphosphate + 5-Phospho-beta-D-ribosylamine  (cytoplasm)
   Genes: 1256218.3.192.peg

6. phosphoribosylglycinamide synthetase, EC 6.3.4.13
   ATP + Glycine + 5-Phospho-beta-D-ribosylamine => ADP + N1-(5-Phospho-D-ribosyl)glycinamide + H+ + phosphate  (cytoplasm)
   Genes: 1256218.3.188.peg

7. phosphoribosylglycinamide formyltransferase, irreversible, EC 2.1.2.2
   10-Formyltetrahydrofolate + N1-(5-Phospho-D-ribosyl)glycinamide => N2-Formyl-N1-(5-phospho-D-ribosyl)glycinamide + H+ + 5,6,7,8-Tetrahydrofolate  (cytoplasm)
   Genes: 1256218.3.190_3.peg

8. Phosphoribosylformylglycinamidine Synthase, EC 6.3.5.3
   ATP + N2-Formyl-N1-(5-phospho-D-ribosyl)glycinamide + L-glutamine + H2O => ADP + 2-(Formamido)-N1-(5-phospho-D-ribosyl)acetamidine + L-glutamate + H+ + phosphate  (cytoplasm)
   Genes: 1256218.3.193_5.peg or 1256218.3.194_6.peg or 1256218.3.195_7.peg

9. phosphoribosylaminoimidazole synthase, EC 6.3.3.1
   ATP + 2-(Formamido)-N1-(5-phospho-D-ribosyl)acetamidine => ADP + 5-amino-1-(5-phospho-D-ribosyl)imidazole + 2 H+ + phosphate  (cytoplasm)
   Genes: 1256218.3.191_8.peg

10. Phosphoribosylaminoimidazole carboxylase, EC 4.1.1.21
   5-amino-1-(5-phospho-D-ribosyl)imidazole + ATP + Bicarbonate => 5-amino-1-(5-phospho-D-ribosyl)imidazole-4-carboxylate + ADP + H+ + phosphate  (cytoplasm)
   Genes: 1256218.3.197_15.peg or 1256218.3.2023_15.peg

11. phosphoribosylaminoimidazolesuccinocarboxamide synthase, EC 6.3.2.6
   5-amino-1-(5-phospho-D-ribosyl)imidazole-4-carboxylate + L-aspartate + ATP => (S)-2-[5-Amino-1-(5-phospho-D-ribosyl)imidazole-4-carboxamido]succinate + ADP + H+ + phosphate  (cytoplasm)
   Genes: 1256218.3.196_10.peg

Genes: LPP122_RS03845, WP_003566506.1, 1256218.3.189_12.peg, 1256218.3.197_15.peg, 1256218.3.2023_15.peg, 1256218.3.190_3.peg, 1256218.3.192.peg, 1256218.3.188.peg, 1256218.3.191_8.peg, 1256218.3.196_10.peg, 1256218.3.193_5.peg, 1256218.3.194_6.peg, 1256218.3.195_7.peg